One subsystem of 1496.2554.PATRIC.KEGGprot.bhi (csbl/cdifficile_diet_interactions), a genome-scale metabolic model of an organism or community that the file does not name: 42 reactions.
The model file names no subsystems; reactions are grouped by the subsystem or pathway that their identifiers have in BiGG, VMH, KEGG or MetaCyc, so a group may be only a fragment of its pathway.

reaction | equation | compartment | EC | gene rule | PMID
tryptophan uptake | L-Tryptophan [extracellular] ⇌ L-Tryptophan [cytosol] | several | - | - | -
Cotransport of L-methionine and H+ | 2 L-Methionine [extracellular] + 2 H+ [extracellular] ⇌ 2 L-Methionine [cytosol] + 2 H+ [cytosol] | several | - | - | -
sulfate transport exchange via proton symport | Sulfite [extracellular] + H+ [extracellular] ⇌ H+ [cytosol] + Sulfite [cytosol] | several | - | - | -
Trithionate Reductase | Trithionate [extracellular] + Ubiquinol-8 [extracellular] ⇌ Sulfite [cytosol] + H2S2O3 [cytosol] + Ubiquinone-8 [cytosol] | several | - | - | -
- | L-Glutamate [extracellular] + L-Proline [extracellular] ⇌ L-Glutamate [cytosol] + L-Proline [cytosol] | several | - | - | -
Aspartate-glutamate transporter | L-Glutamate [extracellular] + L-Aspartate [extracellular] ⇌ L-Glutamate [cytosol] + L-Aspartate [cytosol] | several | - | - | -
Cotransport of L-leucine and H+ | 2 L-Leucine [extracellular] + 2 H+ [extracellular] ⇌ 2 L-Leucine [cytosol] + 2 H+ [cytosol] | several | - | - | -
MAN6P transport in/out via proton symport | D-mannose-6-phosphate [extracellular] + H+ [extracellular] ⇌ H+ [cytosol] + D-mannose-6-phosphate [cytosol] | several | - | - | -
Mannose-6-phosphate transport via phosphate antiport (periplasm) | 2 Phosphate [extracellular] + D-mannose-6-phosphate [extracellular] ⇌ 2 Phosphate [cytosol] + D-mannose-6-phosphate [cytosol] | several | - | - | -
Biotin Transport (Plasma Membrane) | BIOT [extracellular] ⇌ BIOT [cytosol] | several | - | - | -
Nitrite reductase (Ubiquinol-8) | Nitrite [extracellular] + 3 Ubiquinol-8 [extracellular] + H+ [extracellular] → 2 H2O [cytosol] + NH3 [cytosol] + 3 Ubiquinone-8 [cytosol] | several | - | - | -
Hypoxanthine transport via diffusion (extracellular to periplasm) | HYXN [extracellular] ⇌ HYXN [cytosol] | several | - | - | -
Vitamin B6 Transport (Plasma Membrane) | Pyridoxol [extracellular] ⇌ Pyridoxol [cytosol] | several | - | - | -
sodium proton antiporter (H:NA is 1.5) (periplasm) | 3 H+ [extracellular] + 2 Na+ [extracellular] ⇌ 3 H+ [cytosol] + 2 Na+ [cytosol] | several | - | - | -
Cotransport of L-histidine and H+ | 2 L-Histidine [extracellular] + 2 H+ [extracellular] ⇌ 2 H+ [cytosol] + 2 L-Histidine [cytosol] | several | - | - | -
nitrate transport in via proton symport | H+ [extracellular] + Nitrate [extracellular] ⇌ H+ [cytosol] + Nitrate [cytosol] | several | - | - | -
Pantothenate transport via diffusion (extracellular to periplasm) | PAN [extracellular] ⇌ PAN [cytosol] | several | - | - | -
Riboflavin permease | Riboflavin [extracellular] ⇌ Riboflavin [cytosol] | several | - | - | -
magnesium transport in/out via permease (no H+) | Mg [extracellular] ⇌ Mg [cytosol] | several | 1.A.35.-.- | - | -
Trans-Rxnbwi-115362.Ce.Maizeexp.Val_Val | L-Valine [extracellular] ⇌ L-Valine [cytosol] | several | - | - | -
L-arginine transport via diffusion (extracellular to periplasm) | L-Arginine [extracellular] ⇌ L-Arginine [cytosol] | several | - | - | -
sodium independent glutamine/arginine exchange | L-Arginine [extracellular] + L-Glutamine [extracellular] ⇌ L-Arginine [cytosol] + L-Glutamine [cytosol] | several | - | - | -
cytosine transport via diffusion (extracellular to periplasm) | Cytosine [extracellular] ⇌ Cytosine [cytosol] | several | - | - | -
L-lysine transport via diffusion (extracellular to periplasm) | L-Lysine [extracellular] ⇌ L-Lysine [cytosol] | several | - | - | -
L-tyrosine transport via diffusion (extracellular to periplasm) | L-Tyrosine [extracellular] ⇌ L-Tyrosine [cytosol] | several | - | - | -
sucrose transport transport via diffusion (extracellular to periplasm) | Sucrose [extracellular] ⇌ Sucrose [cytosol] | several | - | - | -
Cotransport of L-phenylalanine and H+ | 2 L-Phenylalanine [extracellular] + 2 H+ [extracellular] ⇌ 2 L-Phenylalanine [cytosol] + 2 H+ [cytosol] | several | - | - | -
RXN0-5267.cp | 4 H+ [extracellular] ⇌ 4 H+ [cytosol] | several | - | - | -
Folate Transport (Plasma Membrane) | Folate [extracellular] ⇌ Folate [cytosol] | several | - | - | -
Chloride/Proton Antiport | 2 Cl- [extracellular] + H+ [extracellular] ⇌ H+ [cytosol] + 2 Cl- [cytosol] | several | - | - | -
Nicotinamide Transport | Nicotinamide [extracellular] ⇌ Nicotinamide [cytosol] | several | - | - | -
L-isoleucine transport via diffusion (extracellular to periplasm) | L-Isoleucine [extracellular] ⇌ L-Isoleucine [cytosol] | several | - | - | -
cobalt (Co+2) transport via diffusion (extracellular to periplasm) | Co2+ [extracellular] ⇌ Co2+ [cytosol] | several | - | - | -
calcium (Ca+2) transport via diffusion (extracellular to periplasm) | Ca2+ [extracellular] ⇌ Ca2+ [cytosol] | several | - | - | -
manganese transport in via permease (no H+) | Mn2+ [extracellular] ⇌ Mn2+ [cytosol] | several | - | - | -
Cotransport of L-cysteine and H+ | 2 H+ [extracellular] + 2 L-Cysteine [extracellular] ⇌ 2 H+ [cytosol] + 2 L-Cysteine [cytosol] | several | - | - | -
Trans-Rxnbwi-115637.Ce.Maizeexp.Thr_Thr | H+ [extracellular] + L-Threonine [extracellular] ⇌ H+ [cytosol] + L-Threonine [cytosol] | several | - | - | -
D-Glucose Transport Via Pep:Pyr Pts | D-Glucose [extracellular] + Phosphoenolpyruvate [cytosol] → Pyruvate [cytosol] + D-glucose-6-phosphate [cytosol] | several | - | - | -
Cotransport of L-serine and H+ | 2 L-Serine [extracellular] + 2 H+ [extracellular] ⇌ 2 L-Serine [cytosol] + 2 H+ [cytosol] | several | - | - | -
Cotransport of L-glycine and H+ | 2 Glycine [extracellular] + 2 H+ [extracellular] ⇌ 2 Glycine [cytosol] + 2 H+ [cytosol] | several | - | - | -
Cotransport of L-alanine and H+ | 2 L-Alanine [extracellular] + 2 H+ [extracellular] ⇌ 2 L-Alanine [cytosol] + 2 H+ [cytosol] | several | - | - | -
Trans-Rxnbwi-115362.Ce.Maizeexp.Asn_Asn | L-Asparagine [extracellular] ⇌ L-Asparagine [cytosol] | several | - | - | -

Subsystem: Transport